Cardiolipin Biosynthesis CL(14:1(11Z)/14:1(11Z)/15:1(11Z)/27:0) (PW009375)

Organism: Saccharomyces cerevisiae S288C
Source: YMDB

Reactions of these enzymes among the pathway's metabolites:
1. PA(14:1(11Z)/14:1(11Z)) + Hydrogen Ion + Cytidine triphosphate => Pyrophosphate + CDP-DG(14:1(11Z)/14:1(11Z)); enzyme: Phosphatidate cytidylyltransferase (CDS1), Phosphatidate cytidylyltransferase, mitochondrial (TAM41)
2. CDP-DG(14:1(11Z)/14:1(11Z)) + Glycerol 3-phosphate => PGP(16:0/16:0) + Hydrogen Ion + Cytidine monophosphate; enzyme: CDP-diacylglycerol--glycerol-3-phosphate 3-phosphatidyltransferase (PGS1)
3. PGP(16:0/16:0) + water => phosphate + PG(16:0/16:0); enzyme: Phosphatidylglycerophosphatase GEP4, mitochondrial (GEP4)
4. PG(16:0/16:0) + CDP-DG(15:1(11Z)/27:0) => Cytidine monophosphate + Hydrogen Ion + CL(14:1(11Z)/14:1(11Z)/15:1(11Z)/27:0); enzyme: Cardiolipin synthase (CRD1)
5. CL(14:1(11Z)/14:1(11Z)/15:1(11Z)/27:0) => 1-MLCL(0:0/16:0/16:0/16:0); enzyme: Cld1p (N1P9W4)
6. 2-MLCL(16:0/16:0/16:0/0:0) => CL(14:1(11Z)/14:1(11Z)/15:1(11Z)/27:0); enzyme: Taz1p (N1NWI7)

Proteins:
Probable 1-acyl-sn-glycerol-3-phosphate acyltransferase (SLC1, YDL052C, P33333); Glycerol-3-phosphate O-acyltransferase 1 (GPT1, YBL011W, P32784); Glycerol-3-phosphate O-acyltransferase 2 (GPT2, YKR067W, P36148); Lysophospholipid acyltransferase (ALE1, YOR175C, Q08548); CDP-diacylglycerol--glycerol-3-phosphate 3-phosphatidyltransferase (PGS1, YCL004W, P25578); Phosphatidate cytidylyltransferase (CDS1, YBR029C, P38221); Cardiolipin synthase (CRD1, YDL142C, Q07560); Lipase 5 (TGL5, YOR081C, Q12043); Lipase 4 (TGL4, YKR089C, P36165); Phosphatidylglycerophosphatase GEP4, mitochondrial (GEP4, YHR100C, P38812); Taz1p (N1NWI7); Cld1p (N1P9W4); Mitochondrial distribution and morphology protein 35 (MDM35, YKL053C-A, O60200); Mitochondrial distribution and morphology protein 10 (MDM10, YAL010C, P18409); Maintenance of mitochondrial morphology protein 1 (MMM1, YLL006W, P41800); Mitochondrial distribution and morphology protein 34 (MDM34, YGL219C, P53083); Phosphatidate cytidylyltransferase, mitochondrial (TAM41, YGR046W, P53230); Protein UPS1, mitochondrial (UPS1, YLR193C, Q05776); Lysophosphatidic acid:oleoyl-CoA acyltransferase 1 (LOA1, YPR139C, Q06508); Mitochondrial distribution and morphology protein 12 (MDM12, YOL009C, Q92328)

Metabolites:
Coenzyme A; Glycerol 3-phosphate; Pyrophosphate; LPA(16:0/0:0); Cytidine triphosphate; Palmityl-CoA; Dihydroxyacetone phosphate; Cytidine monophosphate; NADPH; NADP; hexadec-2-enoyl-CoA; palmitoyl-CoA; hydron; water; phosphate; PA(16:0/16:1(9Z)); CL(14:1(11Z)/14:1(11Z)/15:1(11Z)/27:0); 1-MLCL(0:0/16:0/16:0/16:0); 2-MLCL(16:0/16:0/16:0/0:0); CDP-DG(14:1(11Z)/14:1(11Z)); CDP-DG(15:1(11Z)/27:0); PA(14:1(11Z)/14:1(11Z)); PGP(16:0/16:0); PG(16:0/16:0); Glycerone phosphate